One subsystem of Pseudomonas_syringae_pv__syringae_B728a_SEED_model (roschlec/phdproject), a genome-scale metabolic model of Pseudomonas syringae: 5 reactions and 10 genes.
The model file names no subsystems; reactions are grouped by the subsystem or pathway that their identifiers have in BiGG, VMH, KEGG or MetaCyc, so a group may be only a fragment of its pathway.

1. Palmitoyl-CoA:retinol O-acyltransferase, EC 2.3.1.76
   Palmitoyl-CoA + Retinol ⇌ CoA + Retinol palmitate  (cytosol_0)
   Genes: fig|205918.64.peg.1016

2. beta-Carotene:oxygen 15,15'-oxidoreductase (bond-cleaving), EC 1.13.11.63, 1.14.99.36
   O2 + beta-Carotene ⇌ 2 Retinal  (cytosol_0)
   Genes: fig|205918.64.peg.4045

3. Retinol:NAD+ oxidoreductase, EC 1.1.1.1, 1.1.1.105
   NAD + Retinol ⇌ NADH + H+ + Retinal  (cytosol_0)
   Genes: fig|205918.64.peg.2461 or fig|205918.64.peg.2779 or fig|205918.64.peg.2945 or fig|205918.64.peg.2006 or fig|205918.64.peg.4064 or fig|205918.64.peg.2636 or fig|205918.64.peg.2790 or fig|205918.64.peg.1166

4. Acyl-CoA:retinol O-acyltransferase, EC 2.3.1.76
   Retinol + Acyl-CoA ⇌ CoA + H+ + Retinyl ester  (cytosol_0)
   Genes: fig|205918.64.peg.1016

5. Palmitoyl-CoA:retinol O-acyltransferase, EC 2.3.1.76
   Palmitoyl-CoA + 11-cis-Retinol ⇌ CoA + 11-cis-Retinyl palmitate  (cytosol_0)
   Genes: fig|205918.64.peg.1016

Genes: fig|205918.64.peg.1016, fig|205918.64.peg.4045, fig|205918.64.peg.2461, fig|205918.64.peg.2779, fig|205918.64.peg.2945, fig|205918.64.peg.2006, fig|205918.64.peg.4064, fig|205918.64.peg.2636, fig|205918.64.peg.2790, fig|205918.64.peg.1166

Subsystem: Retinol metabolism